# Fatty acid metabolism - Xiphophorus maculatus (southern platyfish) (part 1 of 2)
KEGG pathway xma01212
Organism: Xiphophorus maculatus (southern platyfish) (Eukaryotes > Animals > Fishes > other Teleostei)
The steps and any description are KEGG's general ones. This genome's genes are matched to them by orthology.
Class: Pathway map

Fatty acid biosynthesis, elongation (module M00083, complete in this genome):
1. Acetyl-[acyl-carrier protein] + Malonyl-[acyl-carrier protein] => Acetoacetyl-[acp]. Acetyl-[acyl-carrier protein] + Malonyl-[acyl-carrier protein] <=> Acetoacetyl-[acp] + CO2 + Acyl-carrier protein (R04355, EC 2.3.1.179, 2.3.1.85). Catalysed by fatty acid synthase, animal type: fasn (102232393); 3-oxoacyl-[acyl-carrier-protein] synthase II: oxsm (102234112).
2. Acetoacetyl-[acp] => (3R)-3-Hydroxybutanoyl-[acyl-carrier protein]. (3R)-3-Hydroxybutanoyl-[acyl-carrier protein] + NADP+ <=> Acetoacetyl-[acp] + NADPH + H+ (R04533, EC 2.3.1.85, 1.1.1.-). Catalysed by fatty acid synthase, animal type: fasn; carbonyl reductase 4 / 3-oxoacyl-[acyl-carrier protein] reductase beta subunit: cbr4 (102227629).
3. (3R)-3-Hydroxybutanoyl-[acyl-carrier protein] => But-2-enoyl-[acyl-carrier protein]. (3R)-3-Hydroxybutanoyl-[acyl-carrier protein] <=> But-2-enoyl-[acyl-carrier protein] + H2O (R04428, EC 2.3.1.85, 4.2.1.-). Catalysed by fatty acid synthase, animal type: fasn; 3-hydroxyacyl-thioester dehydratase, animal type: 111605755.
4. But-2-enoyl-[acyl-carrier protein] => Butyryl-[acp]. Butyryl-[acp] + NADP+ <=> But-2-enoyl-[acyl-carrier protein] + NADPH + H+ (R04430, EC 2.3.1.85, 1.3.1.-). Catalysed by fatty acid synthase, animal type: fasn; mitochondrial enoyl-[acyl-carrier protein] reductase / trans-2-enoyl-CoA reductase: mecr (102230177).
5. Butyryl-[acp] + Malonyl-[acyl-carrier protein] => 3-Oxohexanoyl-[acp]. Butyryl-[acp] + Malonyl-[acyl-carrier protein] <=> 3-Oxohexanoyl-[acp] + CO2 + Acyl-carrier protein (R04952, EC 2.3.1.179, 2.3.1.85). Catalysed by fatty acid synthase, animal type: fasn; 3-oxoacyl-[acyl-carrier-protein] synthase II: oxsm.
6. 3-Oxohexanoyl-[acp] => (3R)-3-Hydroxyhexanoyl-[acyl-carrier protein]. (3R)-3-Hydroxyhexanoyl-[acyl-carrier protein] + NADP+ <=> 3-Oxohexanoyl-[acp] + NADPH + H+ (R04953, EC 2.3.1.85, 1.1.1.-). Catalysed by fatty acid synthase, animal type: fasn; carbonyl reductase 4 / 3-oxoacyl-[acyl-carrier protein] reductase beta subunit: cbr4.
7. (3R)-3-Hydroxyhexanoyl-[acyl-carrier protein] => trans-Hex-2-enoyl-[acp]. (3R)-3-Hydroxyhexanoyl-[acyl-carrier protein] <=> trans-Hex-2-enoyl-[acp] + H2O (R04954, EC 2.3.1.85, 4.2.1.-). Catalysed by fatty acid synthase, animal type: fasn; 3-hydroxyacyl-thioester dehydratase, animal type: 111605755.
8. trans-Hex-2-enoyl-[acp] => Hexanoyl-[acp]. Hexanoyl-[acp] + NADP+ <=> trans-Hex-2-enoyl-[acp] + NADPH + H+ (R04956, EC 2.3.1.85, 1.3.1.-). Catalysed by fatty acid synthase, animal type: fasn; mitochondrial enoyl-[acyl-carrier protein] reductase / trans-2-enoyl-CoA reductase: mecr.
9. Hexanoyl-[acp] + Malonyl-[acyl-carrier protein] => 3-Oxooctanoyl-[acp]. Hexanoyl-[acp] + Malonyl-[acyl-carrier protein] <=> 3-Oxooctanoyl-[acp] + CO2 + Acyl-carrier protein (R04957, EC 2.3.1.179, 2.3.1.85). Catalysed by fatty acid synthase, animal type: fasn; 3-oxoacyl-[acyl-carrier-protein] synthase II: oxsm.
10. 3-Oxooctanoyl-[acp] => (3R)-3-Hydroxyoctanoyl-[acyl-carrier protein]. (3R)-3-Hydroxyoctanoyl-[acyl-carrier protein] + NADP+ <=> 3-Oxooctanoyl-[acp] + NADPH + H+ (R04536, EC 2.3.1.85, 1.1.1.-). Catalysed by fatty acid synthase, animal type: fasn; carbonyl reductase 4 / 3-oxoacyl-[acyl-carrier protein] reductase beta subunit: cbr4.
11. (3R)-3-Hydroxyoctanoyl-[acyl-carrier protein] => trans-Oct-2-enoyl-[acp]. (3R)-3-Hydroxyoctanoyl-[acyl-carrier protein] <=> trans-Oct-2-enoyl-[acp] + H2O (R04537, EC 2.3.1.85, 4.2.1.-). Catalysed by fatty acid synthase, animal type: fasn; 3-hydroxyacyl-thioester dehydratase, animal type: 111605755.
12. trans-Oct-2-enoyl-[acp] => Octanoyl-[acp]. Octanoyl-[acp] + NADP+ <=> trans-Oct-2-enoyl-[acp] + NADPH + H+ (R04959, EC 2.3.1.85, 1.3.1.-). Catalysed by fatty acid synthase, animal type: fasn; mitochondrial enoyl-[acyl-carrier protein] reductase / trans-2-enoyl-CoA reductase: mecr.
13. Octanoyl-[acp] + Malonyl-[acyl-carrier protein] => 3-Oxodecanoyl-[acp]. Octanoyl-[acp] + Malonyl-[acyl-carrier protein] <=> 3-Oxodecanoyl-[acp] + CO2 + Acyl-carrier protein (R04960, EC 2.3.1.179, 2.3.1.85). Catalysed by fatty acid synthase, animal type: fasn; 3-oxoacyl-[acyl-carrier-protein] synthase II: oxsm.
14. 3-Oxodecanoyl-[acp] => (3R)-3-Hydroxydecanoyl-[acyl-carrier protein]. (3R)-3-Hydroxydecanoyl-[acyl-carrier protein] + NADP+ <=> 3-Oxodecanoyl-[acp] + NADPH (R04534, EC 2.3.1.85, 1.1.1.-). Catalysed by fatty acid synthase, animal type: fasn; carbonyl reductase 4 / 3-oxoacyl-[acyl-carrier protein] reductase beta subunit: cbr4.
15. (3R)-3-Hydroxydecanoyl-[acyl-carrier protein] => trans-Dec-2-enoyl-[acp]. (3R)-3-Hydroxydecanoyl-[acyl-carrier protein] <=> trans-Dec-2-enoyl-[acp] + H2O (R04535, EC 2.3.1.85, 4.2.1.-). Catalysed by fatty acid synthase, animal type: fasn; 3-hydroxyacyl-thioester dehydratase, animal type: 111605755.
16. trans-Dec-2-enoyl-[acp] => Decanoyl-[acp]. Decanoyl-[acp] + NADP+ <=> trans-Dec-2-enoyl-[acp] + NADPH + H+ (R04962, EC 2.3.1.85, 1.3.1.-). Catalysed by fatty acid synthase, animal type: fasn; mitochondrial enoyl-[acyl-carrier protein] reductase / trans-2-enoyl-CoA reductase: mecr.
17. Decanoyl-[acp] + Malonyl-[acyl-carrier protein] => 3-Oxododecanoyl-[acp]. Decanoyl-[acp] + Malonyl-[acyl-carrier protein] <=> 3-Oxododecanoyl-[acp] + CO2 + Acyl-carrier protein (R04963, EC 2.3.1.179, 2.3.1.85). Catalysed by fatty acid synthase, animal type: fasn; 3-oxoacyl-[acyl-carrier-protein] synthase II: oxsm.
18. 3-Oxododecanoyl-[acp] => (3R)-3-Hydroxydodecanoyl-[acyl-carrier protein]. (3R)-3-Hydroxydodecanoyl-[acyl-carrier protein] + NADP+ <=> 3-Oxododecanoyl-[acp] + NADPH + H+ (R04964, EC 2.3.1.85, 1.1.1.-). Catalysed by fatty acid synthase, animal type: fasn; carbonyl reductase 4 / 3-oxoacyl-[acyl-carrier protein] reductase beta subunit: cbr4.
19. (3R)-3-Hydroxydodecanoyl-[acyl-carrier protein] => trans-Dodec-2-enoyl-[acp]. (3R)-3-Hydroxydodecanoyl-[acyl-carrier protein] <=> trans-Dodec-2-enoyl-[acp] + H2O (R04965, EC 2.3.1.85, 4.2.1.-). Catalysed by fatty acid synthase, animal type: fasn; 3-hydroxyacyl-thioester dehydratase, animal type: 111605755.
20. trans-Dodec-2-enoyl-[acp] => Dodecanoyl-[acyl-carrier protein]. Dodecanoyl-[acyl-carrier protein] + NADP+ <=> trans-Dodec-2-enoyl-[acp] + NADPH + H+ (R04725, EC 2.3.1.85, 1.3.1.-). Catalysed by fatty acid synthase, animal type: fasn; mitochondrial enoyl-[acyl-carrier protein] reductase / trans-2-enoyl-CoA reductase: mecr.
21. Dodecanoyl-[acyl-carrier protein] + Malonyl-[acyl-carrier protein] => 3-Oxotetradecanoyl-[acp]. Dodecanoyl-[acyl-carrier protein] + Malonyl-[acyl-carrier protein] <=> 3-Oxotetradecanoyl-[acp] + CO2 + Acyl-carrier protein (R04726, EC 2.3.1.179, 2.3.1.85). Catalysed by fatty acid synthase, animal type: fasn; 3-oxoacyl-[acyl-carrier-protein] synthase II: oxsm.
22. 3-Oxotetradecanoyl-[acp] => (3R)-3-Hydroxytetradecanoyl-[acyl-carrier protein]. (3R)-3-Hydroxytetradecanoyl-[acyl-carrier protein] + NADP+ <=> 3-Oxotetradecanoyl-[acp] + NADPH + H+ (R04566, EC 2.3.1.85, 1.1.1.-). Catalysed by fatty acid synthase, animal type: fasn; carbonyl reductase 4 / 3-oxoacyl-[acyl-carrier protein] reductase beta subunit: cbr4.
23. (3R)-3-Hydroxytetradecanoyl-[acyl-carrier protein] => trans-Tetradec-2-enoyl-[acp]. (3R)-3-Hydroxytetradecanoyl-[acyl-carrier protein] <=> trans-Tetradec-2-enoyl-[acp] + H2O (R04568, EC 2.3.1.85, 4.2.1.-). Catalysed by fatty acid synthase, animal type: fasn; 3-hydroxyacyl-thioester dehydratase, animal type: 111605755.
24. trans-Tetradec-2-enoyl-[acp] => Tetradecanoyl-[acp]. Tetradecanoyl-[acp] + NADP+ <=> trans-Tetradec-2-enoyl-[acp] + NADPH + H+ (R04967, EC 2.3.1.85, 1.3.1.-). Catalysed by fatty acid synthase, animal type: fasn; mitochondrial enoyl-[acyl-carrier protein] reductase / trans-2-enoyl-CoA reductase: mecr.
25. Tetradecanoyl-[acp] + Malonyl-[acyl-carrier protein] => 3-Oxohexadecanoyl-[acp]. Tetradecanoyl-[acp] + Malonyl-[acyl-carrier protein] <=> 3-Oxohexadecanoyl-[acp] + CO2 + Acyl-carrier protein (R04968, EC 2.3.1.179, 2.3.1.85). Catalysed by fatty acid synthase, animal type: fasn; 3-oxoacyl-[acyl-carrier-protein] synthase II: oxsm.
26. 3-Oxohexadecanoyl-[acp] => (3R)-3-Hydroxypalmitoyl-[acyl-carrier protein]. (3R)-3-Hydroxypalmitoyl-[acyl-carrier protein] + NADP+ <=> 3-Oxohexadecanoyl-[acp] + NADPH + H+ (R04543, EC 2.3.1.85, 1.1.1.-). Catalysed by fatty acid synthase, animal type: fasn; carbonyl reductase 4 / 3-oxoacyl-[acyl-carrier protein] reductase beta subunit: cbr4.
27. (3R)-3-Hydroxypalmitoyl-[acyl-carrier protein] => trans-Hexadec-2-enoyl-[acp]. (3R)-3-Hydroxypalmitoyl-[acyl-carrier protein] <=> trans-Hexadec-2-enoyl-[acp] + H2O (R04544, EC 2.3.1.85, 4.2.1.-). Catalysed by fatty acid synthase, animal type: fasn; 3-hydroxyacyl-thioester dehydratase, animal type: 111605755.
28. trans-Hexadec-2-enoyl-[acp] => Hexadecanoyl-[acp]. Hexadecanoyl-[acp] + NADP+ <=> trans-Hexadec-2-enoyl-[acp] + NADPH + H+ (R04970, EC 2.3.1.85, 1.3.1.-). Catalysed by fatty acid synthase, animal type: fasn; mitochondrial enoyl-[acyl-carrier protein] reductase / trans-2-enoyl-CoA reductase: mecr.

beta-Oxidation (module M00087, complete in this genome):
1. Palmitoyl-CoA => trans-Hexadec-2-enoyl-CoA. Palmitoyl-CoA + FAD <=> trans-Hexadec-2-enoyl-CoA + FADH2 (R01279, EC 1.3.3.6, 1.3.8.7, 1.3.8.8, 1.3.8.9). Catalysed by acyl-CoA oxidase: acox3 (102224659), acox1 (102236229); acyl-CoA dehydrogenase: acadm (102232409); long-chain-acyl-CoA dehydrogenase: acadl (102229820), 106700234; very long chain acyl-CoA dehydrogenase: acadvl (102217028).
2. trans-Hexadec-2-enoyl-CoA <=> (S)-3-Hydroxyhexadecanoyl-CoA. (S)-3-Hydroxyhexadecanoyl-CoA <=> trans-Hexadec-2-enoyl-CoA + H2O (R04738, EC 4.2.1.17). Catalysed by enoyl-CoA hydratase: echs1 (102230327); enoyl-CoA hydratase / 3-hydroxyacyl-CoA dehydrogenase / 3,2-trans-enoyl-CoA isomerase: ehhadh (102219640); enoyl-CoA hydratase / long-chain 3-hydroxyacyl-CoA dehydrogenase: hadhab (102229661).
3. (S)-3-Hydroxyhexadecanoyl-CoA <=> 3-Oxopalmitoyl-CoA. (S)-3-Hydroxyhexadecanoyl-CoA + NAD+ <=> 3-Oxopalmitoyl-CoA + NADH + H+ (R04737, EC 1.1.1.211, 1.1.1.35). Catalysed by 3-hydroxyacyl-CoA dehydrogenase: hadh (102226893); enoyl-CoA hydratase / 3-hydroxyacyl-CoA dehydrogenase / 3,2-trans-enoyl-CoA isomerase: ehhadh; enoyl-CoA hydratase / long-chain 3-hydroxyacyl-CoA dehydrogenase: hadhab.
4. 3-Oxopalmitoyl-CoA <=> Tetradecanoyl-CoA + Acetyl-CoA. Tetradecanoyl-CoA + Acetyl-CoA <=> CoA + 3-Oxopalmitoyl-CoA (R03991, EC 2.3.1.16). Catalysed by acetyl-CoA acyltransferase 2: acaa2 (102225065); acetyl-CoA acyltransferase: hadhb (102232549); acetyl-CoA acyltransferase 1: acaa1 (102223074).
5. Tetradecanoyl-CoA => trans-Tetradec-2-enoyl-CoA. Tetradecanoyl-CoA + FAD <=> trans-Tetradec-2-enoyl-CoA + FADH2 (R03990, EC 1.3.3.6, 1.3.8.7, 1.3.8.8, 1.3.8.9). Catalysed by acyl-CoA oxidase: acox3, acox1; acyl-CoA dehydrogenase: acadm; long-chain-acyl-CoA dehydrogenase: acadl, 106700234; very long chain acyl-CoA dehydrogenase: acadvl.
6. trans-Tetradec-2-enoyl-CoA <=> (S)-3-Hydroxytetradecanoyl-CoA. (S)-3-Hydroxytetradecanoyl-CoA <=> trans-Tetradec-2-enoyl-CoA + H2O (R04740, EC 4.2.1.17). Catalysed by enoyl-CoA hydratase: echs1; enoyl-CoA hydratase / 3-hydroxyacyl-CoA dehydrogenase / 3,2-trans-enoyl-CoA isomerase: ehhadh; enoyl-CoA hydratase / long-chain 3-hydroxyacyl-CoA dehydrogenase: hadhab.
7. (S)-3-Hydroxytetradecanoyl-CoA <=> 3-Oxotetradecanoyl-CoA. (S)-3-Hydroxytetradecanoyl-CoA + NAD+ <=> 3-Oxotetradecanoyl-CoA + NADH (R04739, EC 1.1.1.211, 1.1.1.35). Catalysed by 3-hydroxyacyl-CoA dehydrogenase: hadh; enoyl-CoA hydratase / 3-hydroxyacyl-CoA dehydrogenase / 3,2-trans-enoyl-CoA isomerase: ehhadh; enoyl-CoA hydratase / long-chain 3-hydroxyacyl-CoA dehydrogenase: hadhab.
8. 3-Oxotetradecanoyl-CoA <=> Lauroyl-CoA + Acetyl-CoA. Lauroyl-CoA + Acetyl-CoA <=> CoA + 3-Oxotetradecanoyl-CoA (R03858, EC 2.3.1.16). Catalysed by acetyl-CoA acyltransferase 2: acaa2; acetyl-CoA acyltransferase: hadhb; acetyl-CoA acyltransferase 1: acaa1.
9. Lauroyl-CoA => 2-trans-Dodecenoyl-CoA. Lauroyl-CoA + FAD <=> 2-trans-Dodecenoyl-CoA + FADH2 (R03857, EC 1.3.3.6, 1.3.8.7, 1.3.8.8). Catalysed by acyl-CoA oxidase: acox3, acox1; acyl-CoA dehydrogenase: acadm; long-chain-acyl-CoA dehydrogenase: acadl, 106700234.
10. 2-trans-Dodecenoyl-CoA <=> (S)-3-Hydroxydodecanoyl-CoA. (S)-3-Hydroxydodecanoyl-CoA <=> 2-trans-Dodecenoyl-CoA + H2O (R04170, EC 4.2.1.17). Catalysed by enoyl-CoA hydratase: echs1; enoyl-CoA hydratase / 3-hydroxyacyl-CoA dehydrogenase / 3,2-trans-enoyl-CoA isomerase: ehhadh; enoyl-CoA hydratase / long-chain 3-hydroxyacyl-CoA dehydrogenase: hadhab.
11. (S)-3-Hydroxydodecanoyl-CoA <=> 3-Oxododecanoyl-CoA. (S)-3-Hydroxydodecanoyl-CoA + NAD+ <=> 3-Oxododecanoyl-CoA + NADH + H+ (R04741, EC 1.1.1.211, 1.1.1.35). Catalysed by 3-hydroxyacyl-CoA dehydrogenase: hadh; enoyl-CoA hydratase / 3-hydroxyacyl-CoA dehydrogenase / 3,2-trans-enoyl-CoA isomerase: ehhadh; enoyl-CoA hydratase / long-chain 3-hydroxyacyl-CoA dehydrogenase: hadhab.
12. 3-Oxododecanoyl-CoA <=> Decanoyl-CoA + Acetyl-CoA. Decanoyl-CoA + Acetyl-CoA <=> CoA + 3-Oxododecanoyl-CoA (R04742, EC 2.3.1.16). Catalysed by acetyl-CoA acyltransferase 2: acaa2; acetyl-CoA acyltransferase: hadhb; acetyl-CoA acyltransferase 1: acaa1.
13. Decanoyl-CoA => trans-Dec-2-enoyl-CoA. Decanoyl-CoA + FAD <=> trans-Dec-2-enoyl-CoA + FADH2 (R04754, EC 1.3.3.6, 1.3.8.7, 1.3.8.8). Catalysed by acyl-CoA oxidase: acox3, acox1; acyl-CoA dehydrogenase: acadm; long-chain-acyl-CoA dehydrogenase: acadl, 106700234.
14. trans-Dec-2-enoyl-CoA <=> (S)-Hydroxydecanoyl-CoA. (S)-Hydroxydecanoyl-CoA <=> trans-Dec-2-enoyl-CoA + H2O (R04744, EC 4.2.1.17). Catalysed by enoyl-CoA hydratase: echs1; enoyl-CoA hydratase / 3-hydroxyacyl-CoA dehydrogenase / 3,2-trans-enoyl-CoA isomerase: ehhadh; enoyl-CoA hydratase / long-chain 3-hydroxyacyl-CoA dehydrogenase: hadhab.
15. (S)-Hydroxydecanoyl-CoA <=> 3-Oxodecanoyl-CoA. (S)-Hydroxydecanoyl-CoA + NAD+ <=> 3-Oxodecanoyl-CoA + NADH + H+ (R04743, EC 1.1.1.211, 1.1.1.35). Catalysed by 3-hydroxyacyl-CoA dehydrogenase: hadh; enoyl-CoA hydratase / 3-hydroxyacyl-CoA dehydrogenase / 3,2-trans-enoyl-CoA isomerase: ehhadh; enoyl-CoA hydratase / long-chain 3-hydroxyacyl-CoA dehydrogenase: hadhab.
16. 3-Oxodecanoyl-CoA <=> Octanoyl-CoA + Acetyl-CoA. Octanoyl-CoA + Acetyl-CoA <=> CoA + 3-Oxodecanoyl-CoA (R03778, EC 2.3.1.16). Catalysed by acetyl-CoA acyltransferase 2: acaa2; acetyl-CoA acyltransferase: hadhb; acetyl-CoA acyltransferase 1: acaa1.
17. Octanoyl-CoA => trans-Oct-2-enoyl-CoA. Octanoyl-CoA + FAD <=> trans-Oct-2-enoyl-CoA + FADH2 (R03777, EC 1.3.3.6, 1.3.8.7, 1.3.8.8). Catalysed by acyl-CoA oxidase: acox3, acox1; acyl-CoA dehydrogenase: acadm; long-chain-acyl-CoA dehydrogenase: acadl, 106700234.
18. trans-Oct-2-enoyl-CoA <=> (S)-3-Hydroxyoctanoyl-CoA. (S)-3-Hydroxyoctanoyl-CoA <=> trans-Oct-2-enoyl-CoA + H2O (R04746, EC 4.2.1.17). Catalysed by enoyl-CoA hydratase: echs1; enoyl-CoA hydratase / 3-hydroxyacyl-CoA dehydrogenase / 3,2-trans-enoyl-CoA isomerase: ehhadh; enoyl-CoA hydratase / long-chain 3-hydroxyacyl-CoA dehydrogenase: hadhab.
19. (S)-3-Hydroxyoctanoyl-CoA <=> 3-Oxooctanoyl-CoA. (S)-3-Hydroxyoctanoyl-CoA + NAD+ <=> 3-Oxooctanoyl-CoA + NADH + H+ (R04745, EC 1.1.1.211, 1.1.1.35). Catalysed by 3-hydroxyacyl-CoA dehydrogenase: hadh; enoyl-CoA hydratase / 3-hydroxyacyl-CoA dehydrogenase / 3,2-trans-enoyl-CoA isomerase: ehhadh; enoyl-CoA hydratase / long-chain 3-hydroxyacyl-CoA dehydrogenase: hadhab.
20. 3-Oxooctanoyl-CoA <=> Hexanoyl-CoA + Acetyl-CoA. Hexanoyl-CoA + Acetyl-CoA <=> CoA + 3-Oxooctanoyl-CoA (R04747, EC 2.3.1.16). Catalysed by acetyl-CoA acyltransferase 2: acaa2; acetyl-CoA acyltransferase: hadhb; acetyl-CoA acyltransferase 1: acaa1.
21. Hexanoyl-CoA => trans-Hex-2-enoyl-CoA. Hexanoyl-CoA + FAD <=> trans-Hex-2-enoyl-CoA + FADH2 (R04751, EC 1.3.3.6, 1.3.8.1, 1.3.8.5, 1.3.8.7, 1.3.8.8). Catalysed by acyl-CoA oxidase: acox3, acox1; butyryl-CoA dehydrogenase: acads (102223580); acyl-CoA dehydrogenase: acadm; long-chain-acyl-CoA dehydrogenase: acadl, 106700234; short-chain 2-methylacyl-CoA dehydrogenase: acadsb (102220838).
22. trans-Hex-2-enoyl-CoA <=> (S)-Hydroxyhexanoyl-CoA. (S)-Hydroxyhexanoyl-CoA <=> trans-Hex-2-enoyl-CoA + H2O (R04749, EC 4.2.1.17). Catalysed by enoyl-CoA hydratase: echs1; enoyl-CoA hydratase / 3-hydroxyacyl-CoA dehydrogenase / 3,2-trans-enoyl-CoA isomerase: ehhadh; enoyl-CoA hydratase / long-chain 3-hydroxyacyl-CoA dehydrogenase: hadhab.
23. (S)-Hydroxyhexanoyl-CoA <=> 3-Oxohexanoyl-CoA. (S)-Hydroxyhexanoyl-CoA + NAD+ <=> 3-Oxohexanoyl-CoA + NADH + H+ (R04748, EC 1.1.1.211, 1.1.1.35). Catalysed by 3-hydroxyacyl-CoA dehydrogenase: hadh; enoyl-CoA hydratase / 3-hydroxyacyl-CoA dehydrogenase / 3,2-trans-enoyl-CoA isomerase: ehhadh; enoyl-CoA hydratase / long-chain 3-hydroxyacyl-CoA dehydrogenase: hadhab.
